Path2Models BMID000000142560: Streptomycin biosynthesis
Organism: Bifidobacterium animalis subsp. lactis B420
5 reactions and 5 genes.
The model assigns no subsystems; reactions are grouped by the KEGG pathway of their KEGG reaction, so a group may be only a fragment of its pathway. Arrows are two-way because the pipeline did not curate directions.

1. 1D-myo-inositol-3-phosphate lyase (isomerizing), EC 5.5.1.4
   beta-D-glucose 6-phosphate(2-) ⇌ 1D-myo-inositol 3-phosphate(2-)  (intracellular)
   Genes: W7Y_0215

2. 1D-myo-Inositol 3-phosphate phosphohydrolase, EC 3.1.3.25
   H2O + 1D-myo-inositol 3-phosphate(2-) ⇌ myo-inositol + phosphate  (intracellular)
   Genes: W7Y_0643

3. dTDPglucose 4,6-hydro-lyase, EC 4.2.1.46
   H2O + dTDP-4-dehydro-6-deoxy-alpha-D-glucose ⇌ dTDP-alpha-D-glucose  (intracellular)
   Genes: W7Y_1381

4. dTTP:alpha-D-glucose-1-phosphate thymidylyltransferase, EC 2.7.7.24, 2.7.7.33
   H(+) + diphosphate(3-) + dTDP-alpha-D-glucose ⇌ H(+) + dTTP(3-) + alpha-D-glucose 1-phosphate(2-)  (intracellular)
   Genes: W7Y_1379

5. alpha-D-Glucose 1-phosphate 1,6-phosphomutase, EC 5.4.2.2, 5.4.2.5
   beta-D-glucose 6-phosphate(2-) ⇌ alpha-D-glucose 1-phosphate(2-)  (intracellular)
   Genes: W7Y_0427

Genes: W7Y_0643, W7Y_0215, W7Y_1381, W7Y_1379, W7Y_0427